fatty acid salvage in an organism or community that the file does not name
Subsystem of ecoli_k12_genome (kshitijtandon/fisabio-gapseq-workshop), a genome-scale metabolic model of an organism or community that the file does not name. It holds 81 reactions and 9 genes.

reaction | equation | compartment | EC | gene rule | PMID
Succinyl-CoA:acetyl-CoA C-acyltransferase | CoA + 3-Oxoadipyl-CoA → Acetyl-CoA + Succinyl-CoA | cytosol | 2.3.1.16 | NP_415915.1 or NP_416728.1 or NP_416844.1 or NP_417321.2 or YP_026272.1 | -
acetyl-CoA:propanoyl-CoA 2-C-acetyltransferase | Acetyl-CoA + Propionyl-CoA ⇌ CoA + 2-Methylacetoacetyl-CoA | cytosol | 2.3.1.16 | NP_415915.1 or NP_416728.1 or NP_416844.1 or NP_417321.2 or YP_026272.1 | -
butanoyl-CoA:acetyl-CoA C-butanoyltransferase | Acetyl-CoA + Butyryl-CoA ⇌ CoA + 3-Oxohexanoyl-CoA | cytosol | 2.3.1.16, 2.3.1.9 | NP_415915.1 or NP_416728.1 or NP_416844.1 or NP_417321.2 or YP_026272.1 | -
(S)-Hydroxyhexanoyl-CoA:NAD+ oxidoreductase | NAD + (S)-Hydroxyhexanoyl-CoA ⇌ H+ + NADH + 3-Oxohexanoyl-CoA | cytosol | 1.1.1.35 | NP_416843.1 or NP_418288.1 | -
Octanoyl-CoA:acetyl-CoA C-acyltransferase | Acetyl-CoA + Octanoyl-CoA ⇌ CoA + 3-Oxodecanoyl-CoA | cytosol | 2.3.1.16 | NP_415915.1 or NP_416728.1 or NP_416844.1 or NP_417321.2 or YP_026272.1 | -
(S)-Hydroxydecanoyl-CoA:NAD+ oxidoreductase | NAD + (S)-Hydroxydecanoyl-CoA ⇌ H+ + NADH + 3-Oxodecanoyl-CoA | cytosol | 1.1.1.35 | NP_416843.1 or NP_418288.1 | -
myristoyl-CoA:acetylCoA C-myristoyltransferase | Acetyl-CoA + Myristoyl-CoA ⇌ CoA + 3-Oxopalmitoyl-CoA | cytosol | 2.3.1.16 | NP_415915.1 or NP_416728.1 or NP_416844.1 or NP_417321.2 or YP_026272.1 | -
(S)-3-Hydroxyhexadecanoyl-CoA:NAD+ oxidoreductase | NAD + (S)-3-Hydroxyhexadecanoyl-CoA ⇌ H+ + NADH + 3-Oxopalmitoyl-CoA | cytosol | 1.1.1.35 | NP_416843.1 or NP_418288.1 | -
Decanoyl-CoA:acetyl-CoA C-acyltransferase | Acetyl-CoA + Decanoyl-CoA ⇌ CoA + 3-Oxododecanoyl-CoA | cytosol | 2.3.1.16 | NP_415915.1 or NP_416728.1 or NP_416844.1 or NP_417321.2 or YP_026272.1 | -
(S)-3-Hydroxydodecanoyl-CoA:NAD+ oxidoreductase | NAD + (S)-3-Hydroxydodecanoyl-CoA ⇌ H+ + NADH + 3-Oxododecanoyl-CoA | cytosol | 1.1.1.35 | NP_416843.1 or NP_418288.1 | -
Hexanoyl-CoA:acetyl-CoA C-acyltransferase | Acetyl-CoA + Hexanoyl-CoA ⇌ CoA + 3-Oxooctanoyl-CoA | cytosol | 2.3.1.16 | NP_415915.1 or NP_416728.1 or NP_416844.1 or NP_417321.2 or YP_026272.1 | -
(S)-Hydroxyoctanoyl-CoA:NAD+ oxidoreductase | NAD + (S)-Hydroxyoctanoyl-CoA ⇌ H+ + NADH + 3-Oxooctanoyl-CoA | cytosol | 1.1.1.35 | NP_416843.1 or NP_418288.1 | -
rxn03796 | CoA + Benzoyl acetyl-CoA ⇌ H+ + Acetyl-CoA + Benzoyl-CoA | cytosol | 2.3.1.16 | NP_415915.1 or NP_416728.1 or NP_416844.1 or NP_417321.2 or YP_026272.1 | -
Acyl-CoA:acetyl-CoA C-acyltransferase | Acetyl-CoA + Acyl-CoA ⇌ CoA + 3-Oxoacyl-CoA | cytosol | 2.3.1.16 | NP_415915.1 or NP_416728.1 or NP_416844.1 or NP_417321.2 or YP_026272.1 | -
(3S)-3-Hydroxyacyl-CoA:NAD+ oxidoreductase | NAD + (S)-3-Hydroxyacyl-CoA ⇌ H+ + NADH + 3-Oxoacyl-CoA | cytosol | 1.1.1.35 | NP_416843.1 or NP_418288.1 | -
Lauroyl-CoA:acetyl-CoA C-acyltransferase | Acetyl-CoA + Lauroyl-CoA ⇌ CoA + 3-Oxotetradecanoyl-CoA | cytosol | 2.3.1.16 | NP_415915.1 or NP_416728.1 or NP_416844.1 or NP_417321.2 or YP_026272.1 | -
(S)-3-Hydroxytetradecanoyl-CoA:NAD+ oxidoreductase | H+ + NADH + 3-Oxotetradecanoyl-CoA → NAD + (S)-3-Hydroxytetradecanoyl-CoA | cytosol | 1.1.1.35 | NP_416843.1 or NP_418288.1 | -
(S)-3-Hydroxytetradecanoyl-CoA hydro-lyase | (S)-3-Hydroxytetradecanoyl-CoA ⇌ H2O + (2E)-Tetradecenoyl-CoA | cytosol | 4.2.1.17 | NP_416843.1 or NP_418288.1 | -
rxn07681 | Acetyl-CoA + OPC6-CoA ⇌ CoA + 3-Oxo-OPC8-CoA | cytosol | 2.3.1.16 | NP_415915.1 or NP_416728.1 or NP_416844.1 or NP_417321.2 or YP_026272.1 | -
rxn07680 | NAD + 3-Hydroxy-OPC8-CoA ⇌ H+ + NADH + 3-Oxo-OPC8-CoA | cytosol | 1.1.1.35 | NP_416843.1 or NP_418288.1 | -
rxn07685 | Acetyl-CoA + OPC4-CoA ⇌ CoA + 3-Oxo-OPC6-CoA | cytosol | 2.3.1.16 | NP_415915.1 or NP_416728.1 or NP_416844.1 or NP_417321.2 or YP_026272.1 | -
rxn07684 | NAD + 3-Hydroxy-OPC6-CoA ⇌ H+ + NADH + 3-Oxo-OPC6-CoA | cytosol | 1.1.1.35 | NP_416843.1 or NP_418288.1 | -
rxn07689 | Acetyl-CoA + (+)-7-Isojasmonic acid CoA ⇌ CoA + 3-Oxo-OPC4-CoA | cytosol | 2.3.1.16 | NP_415915.1 or NP_416728.1 or NP_416844.1 or NP_417321.2 or YP_026272.1 | -
rxn07688 | NAD + 3-Hydroxy-OPC4-CoA ⇌ H+ + NADH + 3-Oxo-OPC4-CoA | cytosol | 1.1.1.35 | NP_416843.1 or NP_418288.1 | -
rxn07727 | Acetyl-CoA + (4Z,7Z,10Z,13Z,16Z,19Z)-Docosahexaenoyl-CoA ⇌ CoA + (6Z,9Z,12Z,15Z,18Z,21Z)-3-Oxotetracosahexa-6,9,12,15,18,21-enoyl-CoA | cytosol | 2.3.1.16 | NP_415915.1 or NP_416728.1 or NP_416844.1 or NP_417321.2 or YP_026272.1 | -
rxn07743 | Acetyl-CoA + (4Z,7Z,10Z,13Z,16Z)-Docosapentaenoyl-CoA ⇌ CoA + (6Z,9Z,12Z,15Z,18Z)-3-Oxotetracosapenta-6,9,12,15,18-enoyl-CoA | cytosol | 2.3.1.16 | NP_415915.1 or NP_416728.1 or NP_416844.1 or NP_417321.2 or YP_026272.1 | -
7-methyl-3-oxo-6-octenoyl-CoA:acetyl-CoA C-acyltransferase | CoA + 7-Methyl-3-oxo-6-octenoyl-CoA ⇌ Acetyl-CoA + 5-Methylhex-4-enoyl-CoA | cytosol | 2.3.1.16 | NP_415915.1 or NP_416728.1 or NP_416844.1 or NP_417321.2 or YP_026272.1 | -
3-methylcrotonyl-CoA:acetyl-CoA C-acyltransferase | CoA + 5-Methyl-3-oxo-4-hexenoyl-CoA ⇌ H+ + Acetyl-CoA + Dimethylacryloyl-CoA | cytosol | 2.3.1.16 | NP_415915.1 or NP_416728.1 or NP_416844.1 or NP_417321.2 or YP_026272.1 | -
Butanoate:CoA ligase (AMP-forming) | ATP + CoA + Butyrate → PPi + H+ + AMP + Butyryl-CoA | cytosol | 6.2.1.2, 6.2.1.3 | NP_414579.4 or NP_416319.1 | -
Palmitate:CoA ligase (AMP-forming) | ATP + CoA + Palmitate → PPi + H+ + AMP + Palmitoyl-CoA | cytosol | 6.2.1.2, 6.2.1.3 | NP_414579.4 or NP_416319.1 | -
(S)-3-Hydroxybutanoyl-CoA:NAD+ oxidoreductase | NAD + (S)-3-Hydroxybutyryl-CoA ⇌ H+ + NADH + Acetoacetyl-CoA | cytosol | 1.1.1.35 | NP_416843.1 or NP_418288.1 | -
(S)-3-Hydroxydodecanoyl-CoA hydro-lyase | (S)-3-Hydroxydodecanoyl-CoA ⇌ H2O + (2E)-Dodecenoyl-CoA | cytosol | 4.2.1.17 | NP_416843.1 or NP_418288.1 | -
(S)-3-Hydroxyhexadecanoyl-CoA hydro-lyase | (S)-3-Hydroxyhexadecanoyl-CoA ⇌ H2O + (2E)-Hexadecenoyl-CoA | cytosol | 4.2.1.17 | NP_416843.1 or NP_418288.1 | -
(S)-Hydroxydecanoyl-CoA hydro-lyase | (S)-Hydroxydecanoyl-CoA ⇌ H2O + (2E)-Decenoyl-CoA | cytosol | 4.2.1.17 | NP_416843.1 or NP_418288.1 | -
(S)-Hydroxyoctanoyl-CoA hydro-lyase | (S)-Hydroxyoctanoyl-CoA ⇌ H2O + (2E)-Octenoyl-CoA | cytosol | 4.2.1.17 | NP_416843.1 or NP_418288.1 | -
(S)-Hydroxyhexanoyl-CoA hydro-lyase | (S)-Hydroxyhexanoyl-CoA ⇌ H2O + (2E)-Hexenoyl-CoA | cytosol | 4.2.1.17 | NP_416843.1 or NP_418288.1 | -
3alpha,7alpha,24-trihydroxy-5beta-cholestanoyl-CoA:NAD+ oxidoreductase | NAD + 3alpha,7alpha,24-Trihydroxy-5beta-cholestanoyl-CoA ⇌ H+ + NADH + 3alpha,7alpha-Dihydroxy-5beta-24-oxocholestanoyl-CoA | cytosol | 1.1.1.35 | NP_416843.1 or NP_418288.1 | -
acetyl-CoA C-acyltransferase, putative / 3-ketoacyl-CoA thiolase, putative | CoA + 3alpha,7alpha-Dihydroxy-5beta-24-oxocholestanoyl-CoA → Propionyl-CoA + Chenodeoxyglycocholoyl-CoA | cytosol | 2.3.1.16 | NP_415915.1 or NP_416728.1 or NP_416844.1 or NP_417321.2 or YP_026272.1 | -
3alpha,7alpha,12alpha,24-tetrahydroxy-5beta-cholestanoyl-CoA:NAD+ oxidoreductase | NAD + 3alpha,7alpha,12alpha,24-Tetrahydroxy-5beta-cholestanoyl-CoA ⇌ H+ + NADH + 3alpha,7alpha,12alpha-Trihydroxy-5beta-24-oxocholestanoyl-CoA | cytosol | 1.1.1.35 | NP_416843.1 or NP_418288.1 | -
3alpha,7alpha,12alpha,24-tetrahydroxy-5beta-cholestanoyl-CoA:NAD+ oxidoreductase | NAD + (24R,25R)-3alpha,7alpha,12alpha,24-Tetrahydroxy-5beta-cholestan-26- oyl-CoA ⇌ H+ + NADH + 3alpha,7alpha,12alpha-Trihydroxy-5beta-24-oxocholestanoyl-CoA | cytosol | 1.1.1.35 | NP_416843.1 or NP_418288.1 | -
(3S)-3-Hydroxyacyl-CoA:NAD+ oxidoreductase | NAD + (Hydroxymethylphenyl)succinyl-CoA ⇌ H+ + NADH + Benzoylsuccinyl-CoA | cytosol | 1.1.1.35 | NP_416843.1 or NP_418288.1 | -
(S)-3-hydroxyacyl-CoA:NAD+ oxidoreductase | H+ + NADH + 3-Oxoadipyl-CoA → NAD + (3S)-3-Hydroxyadipyl-CoA | cytosol | 1.1.1.35 | NP_416843.1 or NP_418288.1 | -
FACOAL140(ISO) | ATP + CoA + fa1 → PPi + AMP + fa1coa | cytosol | 6.2.1.2, 6.2.1.3 | NP_414579.4 or NP_416319.1 | -
FACOAL150(anteiso) | ATP + CoA + fa4 → PPi + AMP + fa4coa | cytosol | 6.2.1.2, 6.2.1.3 | NP_414579.4 or NP_416319.1 | -
FACOAL150(ISO) | ATP + CoA + fa3 → PPi + AMP + fa3coa | cytosol | 6.2.1.2, 6.2.1.3 | NP_414579.4 or NP_416319.1 | -
FACOAL160(ISO) | ATP + CoA + fa6 → PPi + AMP + fa6coa | cytosol | 6.2.1.2, 6.2.1.3 | NP_414579.4 or NP_416319.1 | -
FACOAL170(anteiso) | ATP + CoA + fa12 → PPi + AMP + fa12coa | cytosol | 6.2.1.2, 6.2.1.3 | NP_414579.4 or NP_416319.1 | -
FACOAL170(ISO) | ATP + CoA + fa11 → PPi + AMP + fa11coa | cytosol | 6.2.1.2, 6.2.1.3 | NP_414579.4 or NP_416319.1 | -
acyl-coenzyme A ligase | ATP + CoA + Myristic acid → PPi + H+ + AMP + Myristoyl-CoA | cytosol | 6.2.1.2, 6.2.1.3 | NP_414579.4 or NP_416319.1 | -
(3S)-3-Hydroxyacyl-CoA hydro-lyase | (S)-3-Hydroxyacyl-CoA ⇌ H2O + trans-2-Enoyl-CoA | cytosol | 4.2.1.17 | NP_416843.1 or NP_418288.1 | -
rxn07679 | 3-Hydroxy-OPC8-CoA ⇌ H2O + trans-2-Enoyl-OPC8-CoA | cytosol | 4.2.1.17 | NP_416843.1 or NP_418288.1 | -
rxn07683 | 3-Hydroxy-OPC6-CoA ⇌ H2O + trans-2-Enoyl-OPC6-CoA | cytosol | 4.2.1.17 | NP_416843.1 or NP_418288.1 | -
rxn07687 | 3-Hydroxy-OPC4-CoA ⇌ H2O + trans-2-Enoyl-OPC4-CoA | cytosol | 4.2.1.17 | NP_416843.1 or NP_418288.1 | -
3-hydroxy-5-methylhex-4-enoyl-CoA:NAD+ oxidoreductase | NAD + 3-Hydroxy-5-methylhex-4-enoyl-CoA ⇌ H+ + NADH + 5-Methyl-3-oxo-4-hexenoyl-CoA | cytosol | 1.1.1.35 | NP_416843.1 or NP_418288.1 | -
fatty-acid-CoA ligase (decanoate transport via vectoral Co-A coupling) | ATP [cytosol] + CoA [cytosol] + H+ [extracellular space] + Decanoate [extracellular space] → PPi [cytosol] + 2 H+ [cytosol] + AMP [cytosol] + Decanoyl-CoA [cytosol] | several | 6.2.1.2, 6.2.1.3 | NP_414579.4 or NP_416319.1 | -
fatty-acid-CoA ligase (dodecanoate transport via vectoral Co-A coupling) | ATP [cytosol] + CoA [cytosol] + H+ [extracellular space] + ddca [extracellular space] → PPi [cytosol] + 2 H+ [cytosol] + AMP [cytosol] + Lauroyl-CoA [cytosol] | several | 6.2.1.2, 6.2.1.3 | NP_414579.4 or NP_416319.1 | -
fatty-acid-CoA ligase (tetradecanoate transport via vectoral Co-A coupling) | ATP [cytosol] + CoA [cytosol] + H+ [extracellular space] + Myristic acid [extracellular space] → PPi [cytosol] + 2 H+ [cytosol] + AMP [cytosol] + Myristoyl-CoA [cytosol] | several | 6.2.1.2, 6.2.1.3 | NP_414579.4 or NP_416319.1 | -
fatty-acid-CoA ligase (tetradecenoate transport via vectoral Co-A coupling) | ATP [cytosol] + CoA [cytosol] + H+ [extracellular space] + tetradecenoate [extracellular space] → PPi [cytosol] + H+ [cytosol] + AMP [cytosol] + Tetradecenoyl-CoA [cytosol] | several | 6.2.1.2, 6.2.1.3 | NP_414579.4 or NP_416319.1 | -
fatty-acid-CoA ligase (hexadecanoate transport via vectoral Co-A coupling) | ATP [cytosol] + CoA [cytosol] + H+ [extracellular space] + Palmitate [extracellular space] → PPi [cytosol] + 2 H+ [cytosol] + AMP [cytosol] + Palmitoyl-CoA [cytosol] | several | 6.2.1.2, 6.2.1.3 | NP_414579.4 or NP_416319.1 | -
fatty-acid-CoA ligase (hexadecenoate transport via vectoral Co-A coupling) | ATP [cytosol] + CoA [cytosol] + H+ [extracellular space] + hexadecenoate [extracellular space] → PPi [cytosol] + H+ [cytosol] + AMP [cytosol] + Hexadecenoyl-CoA [cytosol] | several | 6.2.1.2, 6.2.1.3 | NP_414579.4 or NP_416319.1 | -
fatty-acid-CoA ligase (octadecanoate transport via vectoral Co-A coupling) | ATP [cytosol] + CoA [cytosol] + H+ [extracellular space] + ocdca [extracellular space] → PPi [cytosol] + 2 H+ [cytosol] + AMP [cytosol] + strcoa [cytosol] | several | 6.2.1.2, 6.2.1.3 | NP_414579.4 or NP_416319.1 | -
fatty-acid-CoA ligase (octadecenoate transport via vectoral Co-A coupling) | ATP [cytosol] + CoA [cytosol] + H+ [extracellular space] + octadecenoate [extracellular space] → PPi [cytosol] + H+ [cytosol] + AMP [cytosol] + Octadecenoyl-CoA [cytosol] | several | 6.2.1.2, 6.2.1.3 | NP_414579.4 or NP_416319.1 | -
fatty-acid-CoA ligase (hexanoate transport via vectoral Co-A coupling) | ATP [cytosol] + CoA [cytosol] + H+ [extracellular space] + Hexanoate [extracellular space] → PPi [cytosol] + 2 H+ [cytosol] + AMP [cytosol] + Hexanoyl-CoA [cytosol] | several | 6.2.1.2, 6.2.1.3 | NP_414579.4 or NP_416319.1 | -
fatty-acid-CoA ligase (octanoate transport via vectoral Co-A coupling) | ATP [cytosol] + CoA [cytosol] + H+ [extracellular space] + octanoate [extracellular space] → PPi [cytosol] + 2 H+ [cytosol] + AMP [cytosol] + Octanoyl-CoA [cytosol] | several | 6.2.1.2, 6.2.1.3 | NP_414579.4 or NP_416319.1 | -
3-hydroxyacyl-CoA dehydrogenase (3-oxooctadecanoyl-CoA) | NAD + (S)-3-Hydroxyoctadecanoyl-CoA → H+ + NADH + 3-Oxostearoyl-CoA | cytosol | 1.1.1.35 | NP_416843.1 or NP_418288.1 | -
3-ketoacyl-CoA thiolase | CoA + 3-Oxostearoyl-CoA → H+ + Acetyl-CoA + Palmitoyl-CoA | cytosol | 2.3.1.16 | NP_415915.1 or NP_416728.1 or NP_416844.1 or NP_417321.2 or YP_026272.1 | -
octanoyl-CoA ligase | ATP + CoA + octanoate → PPi + H+ + AMP + Octanoyl-CoA | cytosol | 6.2.1.2, 6.2.1.3 | NP_414579.4 or NP_416319.1 | -
fatty-acid--CoA ligase (octadecynoate) | ATP + CoA + octadecynoate → PPi + AMP + Octadecynoyl-CoA | cytosol | 6.2.1.2, 6.2.1.3 | NP_414579.4 or NP_416319.1 | -
acyl-coenzyme A ligase | ATP + CoA + ocdca → PPi + H+ + AMP + strcoa | cytosol | 6.2.1.2, 6.2.1.3 | NP_414579.4 or NP_416319.1 | -
acyl-coenzyme A ligase | ATP + CoA + ddca → PPi + H+ + AMP + Lauroyl-CoA | cytosol | 6.2.1.2, 6.2.1.3 | NP_414579.4 or NP_416319.1 | -
fatty-acid--CoA ligase (decanoate), peroxisomal | ATP + CoA + Decanoate → PPi + H+ + AMP + Decanoyl-CoA | cytosol | 6.2.1.2, 6.2.1.3 | NP_414579.4 or NP_416319.1 | -
fatty-acid--CoA ligase (Iso-C16:1) | ATP + CoA + Fatty acid (Iso-C16:1) ⇌ PPi + H+ + AMP + Iso-C16:1 CoA | cytosol | 6.2.1.2, 6.2.1.3 | NP_414579.4 or NP_416319.1 | -
fatty-acid--CoA ligase (anteiso-C17:1) | ATP + CoA + Fatty acid (Anteiso-C17:1) ⇌ PPi + H+ + AMP + Anteiso-C17:1 CoA | cytosol | 6.2.1.2, 6.2.1.3 | NP_414579.4 or NP_416319.1 | -
fatty-acid--CoA ligase (Iso-C17:1) | ATP + CoA + Fatty acid (Iso-C17:1) ⇌ PPi + H+ + AMP + Iso-C17:1 CoA | cytosol | 6.2.1.2, 6.2.1.3 | NP_414579.4 or NP_416319.1 | -
fatty-acid--CoA ligase (Iso-C14:0) | ATP + CoA + fa1 → PPi + AMP + Iso-C14:0 CoA | cytosol | 6.2.1.2, 6.2.1.3 | NP_414579.4 or NP_416319.1 | -
fatty-acid--CoA ligase (anteiso-C15:0) | ATP + CoA + fa4 → PPi + AMP + Anteiso-C15:0 CoA | cytosol | 6.2.1.2, 6.2.1.3 | NP_414579.4 or NP_416319.1 | -
fatty-acid--CoA ligase (Iso-C15:0) | ATP + CoA + fa3 → PPi + AMP + Iso-C15:0 CoA | cytosol | 6.2.1.2, 6.2.1.3 | NP_414579.4 or NP_416319.1 | -
fatty-acid--CoA ligase (Iso-C16:0) | ATP + CoA + fa6 → PPi + AMP + Iso-C16:0 CoA | cytosol | 6.2.1.2, 6.2.1.3 | NP_414579.4 or NP_416319.1 | -
fatty-acid--CoA ligase (Iso-C17:0) | ATP + CoA + fa11 → PPi + AMP + Iso-C17:0 CoA | cytosol | 6.2.1.2, 6.2.1.3 | NP_414579.4 or NP_416319.1 | -
acyl coa transferase (c18:1(c9)) | ATP + CoA + Oleate → PPi + H+ + AMP + cis-octadec-9-enoyl-coa | cytosol | 6.2.1.2, 6.2.1.3 | NP_414579.4 or NP_416319.1 | -
3-Hydroxy-2-methylpropanoate:NAD+ oxidoreductase | NAD + (2R)-3-hydroxy-2-methylpropanoate ⇌ H+ + NADH + (2S)-2-methyl-3-oxopropanoate | cytosol | 1.1.1.35 | NP_416843.1 or NP_418288.1 | -